One subsystem of Model Exported from COBRA Toolbox (SBRCNottingham/CnecatorGSM), a genome-scale metabolic model of Cupriavidus necator H16: 4 reactions and 10 genes.
The model file names no subsystems; reactions are grouped by the subsystem or pathway that their identifiers have in BiGG, VMH, KEGG or MetaCyc, so a group may be only a fragment of its pathway.

- H2O + 5,10-methylenetetrahydropteroyl mono-L-glutamate + 3-methyl-2-oxobutanoate <=> 2-dehydropantoate + 5,6,7,8-tetrahydrofolate in the cytosol. 3-CH3-2-OXOBUTANOATE-OH-CH3-XFER-RXN (EC 2.1.2.11), encoded by panB.
- 2-dehydropantoate + H+ + NADPH => (R)-pantoate + NADP+ in the cytosol. 2-DEHYDROPANTOATE-REDUCT-RXN (EC 1.1.1.169), encoded by apbA1 or apbA2 or apbA3.
- ATP + 3'-dephospho-CoA <=> CoA + ADP + H+ in the cytosol. DEPHOSPHOCOAKIN-RXN (EC 2.7.1.24), encoded by coaE.
- H+ + 2 pyruvate <=> (S)-2-acetolactate + CO2 in the cytosol. ACETOLACTSYN-RXN (EC 2.2.1.6), encoded by (ilvH and ilvB) or h16_B2452 or h16_B0313 or h16_A2231.

Genes: apbA1, apbA2, apbA3, panB, coaE, ilvH, ilvB, h16_B2452, h16_B0313, h16_A2231

Subsystem: Pantothenate and CoA biosynthesis